One subsystem of SRR9220446.asm1 (Gibbons-Lab/2021_microbiome_course_data), a genome-scale metabolic model of an organism or community that the file does not name: 11 reactions and 16 genes.
The model file names no subsystems; reactions are grouped by the subsystem or pathway that their identifiers have in BiGG, VMH, KEGG or MetaCyc, so a group may be only a fragment of its pathway.

1. Methylcrotonoyl-CoA carboxylase, EC 6.4.1.4
   3-Methylbut-2-enoyl-CoA + ATP + Bicarbonate -> 3-Methylglutaconyl-CoA + ADP + H+ + Phosphate  (cytosol)
   Genes: k141_112_18
   KEGG R04138; MetaNetX MNXR101411

2. Methylglutaconyl-CoA hydratase, EC 4.2.1.18
   3-Methylglutaconyl-CoA + H2O <-> Hydroxymethylglutaryl CoA  (cytosol)
   Genes: k141_111_235 or k141_113_15
   MetaNetX MNXR101513

3. MCTC_1
   3-Methylbut-2-enoyl-CoA + ATP + Bicarbonate -> 3-Methylglutaconyl-CoA + ADP + Phosphate + H+  (cytosol)
   Genes: k141_61_20

4. 2-oxoisovalerate dehydrogenase (acylating; 4-methyl-2-oxopentaoate), EC 1.2.1.25
   4-Methyl-2-oxopentanoate + CoA + NAD+ <-> CO2 + Isovaleryl-CoA + NADH  (cytosol)
   Genes: (k141_104_287 and k141_104_288) or (k141_104_287 and k141_91_22) or (k141_34_134 and k141_91_22)
   Rhea 25177, 25178; KEGG R01651; MetaNetX MNXR102172

5. 2-oxoisovalerate dehydrogenase (acylating; 3-methyl-2-oxobutanoate), EC 1.2.1.25
   3-Methyl-2-oxobutanoate + CoA + NAD+ -> CO2 + Isobutyryl-CoA + NADH  (cytosol)
   Genes: (k141_104_287 and k141_104_288) or (k141_104_287 and k141_91_22) or (k141_34_134 and k141_91_22)
   Rhea 13997, 13998; KEGG R01210; MetaNetX MNXR102173

6. R02661
   FAD + Isobutyryl-CoA <-> 2-Methylprop-2-enoyl-CoA + FADH2  (cytosol)
   Genes: k141_51_275

7. 2-oxoisovalerate dehydrogenase (acylating; 3-methyl-2-oxopentanoate), EC 1.2.1.25
   (S)-3-Methyl-2-oxopentanoate + CoA + NAD+ -> 2-Methylbutanoyl-CoA + CO2 + NADH  (cytosol)
   Genes: (k141_104_287 and k141_104_288) or (k141_104_287 and k141_91_22) or (k141_34_134 and k141_91_22)
   Rhea 30907, 30908; MetaNetX MNXR102174

8. 2-oxoisovalerate dehydrogenase (acylating; 3-methyl-2-oxopentanoate), EC 1.3.99.3
   2-Methylbutanoyl-CoA + FAD -> Trans-2-Methylbut-2-enoyl-CoA + FADH2  (cytosol)
   Genes: k141_51_275
   Rhea 43780, 43781; MetaNetX MNXR95306

9. 2 Methylprop 2 enoyl CoA  2 Methylbut 2 enoyl CoA, EC 4.2.1.17
   Trans-2-Methylbut-2-enoyl-CoA + H2O -> (S)-3-Hydroxy-2-methylbutyryl-CoA  (cytosol)
   Genes: k141_104_212 or k141_111_235 or k141_113_15
   Rhea 31119, 31120; KEGG R04204; MetaNetX MNXR97894

10. 3 hydroxyacyl CoA dehydrogenase  2 Methylacetoacetyl CoA, EC 1.1.1.178, 1.1.1.35
   (S)-3-Hydroxy-2-methylbutyryl-CoA + NAD+ <-> 2-Methyl-3-acetoacetyl-CoA + H+ + NADH  (cytosol)
   Genes: k141_122_16 or k141_61_5 or k141_89_67
   Rhea 13281, 13282; KEGG R04203; MetaNetX MNXR100550

11. 2-Methylacetyl-CoA thiolase, EC 2.3.1.16, 2.3.1.9
   2-Methyl-3-acetoacetyl-CoA + CoA -> Acetyl-CoA + Propanoyl-CoA  (cytosol)
   Genes: k141_113_91 or k141_61_6 or k141_64_254
   Rhea 30719, 30720; KEGG R00927; MetaNetX MNXR95195

Subsystem: Valine, leucine and isoleucine degradation